Th1_SpecificModel_matlab (HelikarLab/COMO): Sphingolipid metabolism
Organism: Homo sapiens
34 reactions and 94 genes.

1. Ceramide Diffusion
   N-Acylsphingosine [extracellular] ⇌ N-Acylsphingosine [cytoplasm]

2. Sphingosine N-Acyltransferase, EC 2.3.1.24
   Coenzyme A + N-Acylsphingosine + Proton → Acyl Coenzyme A-Ld-Sm-Pool + Sphingosine  (cytoplasm)
   Genes: CERS4 or CERS5 or CERS2 or CERS3 or CERS6 or CERS1

3. Sphingosine N-Acyltransferase, EC 2.3.1.24
   Acyl Coenzyme A-Ld-Sm-Pool + Sphinganine → Coenzyme A + Dihydroceramide + Proton  (cytoplasm)
   Genes: CERS4 or CERS5 or CERS2 or CERS3 or CERS6 or CERS1

4. Dihydroceramide desaturase
   Dihydroceramide + Flavin Adenine Dinucleotide Oxidized → N-Acylsphingosine + Flavin Adenine Dinucleotide Reduced  (cytoplasm)
   Genes: DEGS1 or DEGS2

5. Sphingomyelin synthase (homo sapiens), EC 3.2.1.18
   N-Acylsphingosine + Phosphatidylcholine → Diglyceride + Sphingomyelin  (cytoplasm)
   Genes: SGMS1

6. Sphingomyelin Phosphodiesterase, EC 3.1.4.12
   Water + Sphingomyelin → Choline Phosphate + N-Acylsphingosine + Proton  (cytoplasm)
   Genes: SMPD3 or SMPD2 or SMPD4 or SMPD1 or ENPP7

7. S-Adenosyl-L-methionine:phosphodimethylethanolamine N-methyltransferase Glycerophospholipid metabolism EC:2.1.1.103
   Phosphodimethylethanolamine + S-Adenosyl-L-Methionine ⇌ S-Adenosyl-L-Homocysteine + Choline Phosphate  (cytoplasm)

8. S-Adenosyl-L-methionine:methylethanolamine phosphate N-methyltransferase Glycerophospholipid metabolism EC:2.1.1.103
   N-Methylethanolaminium Phosphate + S-Adenosyl-L-Methionine ⇌ Phosphodimethylethanolamine + S-Adenosyl-L-Homocysteine + 2 Proton  (cytoplasm)

9. Sphingomyelin deacylase
   Water + Sphingomyelin → R Total + Sphingosylphosphorylcholine  (cytoplasm)
   Evidence: PMID 12069827
   Note: limited details on mechanism, localization, etc. See PMID: 12069827 NJ

10. Ceramidase, EC 3.5.1.23
   Dihydroceramide + Water + Proton ⇌ Fatty-Acid-Ld-Sm-Pool + Sphinganine  (cytoplasm)
   Genes: ACER3 or ASAH1 or ACER1 or ACER2 or ASAH2

11. Dihydrosphingosine N-acyltransferase, EC 4.1.1.33
   R Total Coenzyme A + Sphinganine → Coenzyme A + Dihydroceramide + Proton  (cytoplasm)
   Note: CoA transfer not explicitly in rxn (accounted for in Rtotal rxn -> ARTF) NJ

12. RE2675
   Dihydroceramide + Proton + Nicotinamide Adenine Dinucleotide - Reduced + Oxygen → N-Acylsphingosine + 2 Water + Nicotinamide Adenine Dinucleotide  (cytoplasm)

13. Galactoside 2-alpha-L-fucosyltransferase 1, EC 2.4.1.69
   Galactosylgloboside + Guanosine-5'-Diphosphate-L-Fucose → Fucosyl Galactosylgloboside + Guanosine-5'-Diphosphate + Proton  (Golgi)
   Genes: FUT1

14. Glucosylceramidase, EC 3.2.1.45
   D-Glucosyl-N-Acylsphingosine + Water → N-Acylsphingosine + D-Glucose  (cytoplasm)
   Genes: GBA1

15. Glucosylceramidase, EC 3.2.1.45
   D-Glucosyl-N-Acylsphingosine + Water → N-Acylsphingosine + D-Glucose  (lysosome)
   Genes: GBA1

16. Ceramide Cholinephosphotransferase, EC 2.7.8.3
   Cytidine-5'-Diphosphatecholine + N-Acylsphingosine → Cytidine 5'-Monophosphate + Proton + Sphingomyelin  (endoplasmic_reticulum)

17. HMR 0765, EC 2.4.1.-
   D-Glucosyl-N-Acylsphingosine + Uridine-5'-Diphosphate-D-Galactose → Galactosyl Glucosyl Ceramide + Proton + Uridine Diphosphate  (endoplasmic_reticulum)
   Genes: GLT8D1 or B4GALT7 or PIGV or PIGB or POMGNT1 or B4GALT1 or UGGT2 or GALNTL5 or GALNT7 or B4GALT2 or A4GNT or B4GALT6 or PIGZ or GLT8D2 or B4GALT4 or GCNT7 or STT3A or UGGT1 or B4GALNT3 or PIGM or OGT or GBGT1 or B3GNT7 or B4GALT5 or B4GALT3 or B3GALT2 or B3GALNT2 or POGLUT1 or STT3B or B4GALNT2 or MGAT5B or B3GNT2 or B3GALT1 or FUT9 or POFUT3 or QTGAL or B3GNT4 or B3GNT5 or B3GNT8 or B3GNT3 or FUT7 or B4GALNT4 or B3GALT5 or B3GLCT or ALG1L1P or FUT4 or POFUT4 or B3GNT6 or GLT6D1 or MGAT4D or GCNT2P1 or B3GNT9 or ALG1L2

18. Phosphatidate Phosphatase, EC 3.1.3.4
   Ceramide 1-Phosphate + Water → N-Acylsphingosine + Orthophosphate  (cytoplasm)
   Genes: PLPP1 or LPIN2 or PLPPR2 or PLPPR4 or PLPPR3 or LPIN3 or LPIN1 or PLPP2 or PLPP5 or PLPP3 or PLPP4

19. HMR_0775, EC 3.1.3.4
   Water + Sphingosine 1-Phosphate → Orthophosphate + Sphingosine  (cytoplasm)
   Genes: PLPP1 or LPIN2 or LPIN1 or LPIN3 or PLPP2 or PLPP3

20. N-acetylgalactosaminidase, beta-, EC 3.2.2.5
   Beta-GalNac-Globoside + Proton + Uridine Diphosphate → Globoside + Uridine-5'-Diphosphate-N-Acetyl-D-Galactosamine  (lysosome)
   Note: Beta-galactosidase B - no evidence to support this actually happens yet; added by analogy with alpha-galactosidase B (NAGAIy) NJ

21. Sialidase, Plasma Membrane (Neu3)
   Gd1C + Water → N-Acetylneuraminate + Gm1B  (extracellular)

22. Sphingosine-1-Phosphate Lyase 1 (Phytosphingosine-1-Phosphate, Cytosol)
   Phytosphingosine-1-Phosphate → Ethanolamine Phosphate + 2-Hydroxyhexadecanal  (cytoplasm)

23. Hexadecanal:NADP+ delta2-oxidoreductase EC:1.3.1.27
   Hexadecenal + Proton + Nicotinamide Adenine Dinucleotide Phosphate - Reduced → Hexadecanal + Nicotinamide Adenine Dinucleotide Phosphate  (cytoplasm)

24. Serine C palmitoyltransferase, EC 2.3.1.50
   Proton + Palmitoyl Coenzyme A (N-C16:0 Coenzyme A) + L-Serine → (2S)-1-Hydroxy-3-Oxooctadecan-2-Aminium + Carbon Dioxide + Coenzyme A  (cytoplasm)
   Genes: (SPTLC1) and (SPTLC2) and (SPTLC3)

25. 3 Dehydrosphinganine reductase, EC 1.1.1.102
   (2S)-1-Hydroxy-3-Oxooctadecan-2-Aminium + Proton + Nicotinamide Adenine Dinucleotide Phosphate - Reduced → Nicotinamide Adenine Dinucleotide Phosphate + Sphinganine  (cytoplasm)
   Genes: KDSR

26. Sphingomyelin phosphodiesterase 3, neutral membrane (neutral sphingomyelinase II), EC 4.1.2.27
   Water + Sphingomyelin → Choline Phosphate + N-Acylsphingosine + Proton  (lysosome)
   Genes: SMPD3 or SMPD1

27. Sphingomyelin Synthase 1 Or Sphingomyelin Synthase 2
   N-Acylsphingosine + Phosphatidylcholine → Diglyceride + Sphingomyelin  (Golgi)
   Genes: SGMS2 or SGMS1

28. Sphingomyelin Synthase
   N-Acylsphingosine + Phosphatidylcholine → Diglyceride + Sphingomyelin  (nucleus)

29. Alpha-N-acetylgalactosaminide alpha-2,6-sialyltransferase 3
   Cytidine-5'-Monophosphate-N-Acetyl-Beta-Neuraminate + Gm1B → Cytidine 5'-Monophosphate + N-Acetylneuraminosyl-D-Galactosyl-N-Acetyl-D-Galactosaminyl-(N-Acetylneuraminosyl)-D-Galactosyl-D-Glucosylceramide Dianion + Proton  (Golgi)
   Genes: ST6GALNAC3 or ST6GALNAC6 or ST6GALNAC5

30. Beta-galactoside alpha-2,3-sialyltransferase, EC 2.4.99.8
   Cytidine-5'-Monophosphate-N-Acetyl-Beta-Neuraminate + N-Acetylneuraminosyl-D-Galactosyl-N-Acetyl-D-Galactosaminyl-(N-Acetylneuraminosyl)-D-Galactosyl-D-Glucosylceramide Dianion → Cytidine 5'-Monophosphate + Gt1A + Proton  (Golgi)
   Genes: ST8SIA5

31. Beta-galactoside alpha-2,3-sialyltransferase, EC 2.4.99.8
   Cytidine-5'-Monophosphate-N-Acetyl-Beta-Neuraminate + Gd3 → Cytidine 5'-Monophosphate + Gt3 + Proton  (Golgi)
   Genes: ST8SIA5

32. Beta-galactoside alpha-2,3-sialyltransferase, EC 2.4.99.8
   Cytidine-5'-Monophosphate-N-Acetyl-Beta-Neuraminate + Gt1B → Cytidine 5'-Monophosphate + Gq1B + Proton  (Golgi)
   Genes: ST8SIA5

33. Beta-galactoside alpha-2,3-sialyltransferase, EC 2.4.99.8
   Cytidine-5'-Monophosphate-N-Acetyl-Beta-Neuraminate + Gm1B → Cytidine 5'-Monophosphate + Gd1C + Proton  (Golgi)
   Genes: ST8SIA5

34. Beta-galactoside alpha-2,3-sialyltransferase, EC 2.4.99.8
   Cytidine-5'-Monophosphate-N-Acetyl-Beta-Neuraminate + Gq1C → Cytidine 5'-Monophosphate + Gp1C Alpha + Proton  (Golgi)
   Genes: ST8SIA5

Genes: KDSR, DEGS1, DEGS2, FUT1, GBA1, CERS4, CERS5, CERS2, CERS3, CERS6, CERS1, ACER3, ASAH1, ACER1, ACER2, ASAH2, GLT8D1, B4GALT7, PIGV, PIGB, POMGNT1, B4GALT1, UGGT2, GALNTL5, GALNT7, B4GALT2, A4GNT, B4GALT6, PIGZ, GLT8D2, B4GALT4, GCNT7, STT3A, UGGT1, B4GALNT3, PIGM, OGT, GBGT1, B3GNT7, B4GALT5, B4GALT3, B3GALT2, B3GALNT2, POGLUT1, STT3B, B4GALNT2, MGAT5B, B3GNT2, B3GALT1, FUT9, POFUT3, QTGAL, B3GNT4, B3GNT5, B3GNT8, B3GNT3, FUT7, B4GALNT4, B3GALT5, B3GLCT, ALG1L1P, FUT4, POFUT4, B3GNT6, GLT6D1, MGAT4D, GCNT2P1, B3GNT9, ALG1L2, PLPP1, LPIN2, PLPPR2, PLPPR4, PLPPR3, LPIN3, LPIN1, PLPP2, PLPP5, PLPP3, PLPP4, SMPD3, SMPD2, SMPD4, SMPD1, ENPP7, SPTLC1, SPTLC2, SPTLC3, SGMS1, SGMS2, ST6GALNAC3, ST6GALNAC6, ST6GALNAC5, ST8SIA5